Nucleotide salvage pathway in Helicobacter pylori GAM80Ai
Subsystem of AGORA2 Helicobacter pylori GAM80Ai, a genome-scale metabolic model of Helicobacter pylori GAM80Ai, version 2.01. It holds 3 reactions and 3 genes.
Reactions are grouped by the subsystem they have in other AGORA2 strains.

1. Adenine Phosphoribosyltransferase, EC 2.4.2.7, 2.4.2.8
   Adenine + 5-Phospho-alpha-D-ribose 1-diphosphate -> AMP + Diphosphate  (cytoplasm)
   Genes: HMPREF1426_RS09340 or WP_001006132.1
   Rhea 16612; KEGG R00190; MetaNetX MNXR95482

2. Guanine Phosphoribosyltransferase, EC 2.4.2.22, 2.4.2.7, 2.4.2.8
   Guanine + 5-Phospho-alpha-D-ribose 1-diphosphate -> GMP + Diphosphate  (cytoplasm)
   Genes: HMPREF1426_RS08825
   Rhea 25427; KEGG R01229; MetaNetX MNXR100409

3. Hypoxanthine Phosphoribosyltransferase (Hypoxanthine), EC 2.4.2.8
   Hypoxanthine + 5-Phospho-alpha-D-ribose 1-diphosphate -> IMP + Diphosphate  (cytoplasm)
   Rhea 17976; KEGG R01132; MetaNetX MNXR100752

Genes: HMPREF1426_RS09340, WP_001006132.1, HMPREF1426_RS08825